NT5032 (franciscozorrilla/melanie_screen_GEMs): Inorganic Ion Transport and Metabolism
Organism: an organism or community that the file does not name
40 reactions and 31 genes.
The model file names no subsystems; reactions are grouped by the subsystem or pathway that their identifiers have in BiGG, VMH, KEGG or MetaCyc, so a group may be only a fragment of its pathway.

reaction | equation | compartment | EC | gene rule | PMID
ASR: Arsenate reductase | Arsenate + 2 Reduced glutathione → Arsenite + Oxidized glutathione + H2O | cytosol | 1.20.4.1 | NZ_CP075979_1_2544 | -
CA2t3pp: Calcium (Ca+2) transport out via proton antiport (periplasm) | Calcium [cytosol] + H+ [periplasm] → H+ [cytosol] + Calcium [periplasm] | several | - | NZ_CP075979_1_1539 | -
CAt6pp: Calcium / sodium antiporter (1:1) | Calcium [cytosol] + Sodium [periplasm] ⇌ Sodium [cytosol] + Calcium [periplasm] | several | - | NZ_CP075979_1_1728 | -
CLt3_2pp: Chloride transport out via proton antiport (2:1) (periplasm) | H+ [cytosol] + 2 Chloride [periplasm] → 2 Chloride [cytosol] + H+ [periplasm] | several | - | NZ_CP075979_1_2093 or NZ_CP075979_1_593 | -
CU2tpp: Copper transport in via permease (no H+) | Cu2+ [periplasm] → Cu2+ [cytosol] | several | - | NZ_CP075979_1_731 | -
FEENTERabcpp: Fe-enterobactin transport via ABC system (periplasm) | ATP [cytosol] + H2O [cytosol] + Fe-enterobactin [periplasm] → ADP [cytosol] + Fe-enterobactin [cytosol] + H+ [cytosol] + Phosphate [cytosol] | several | 3.6.3.34 | NZ_CP075979_1_1226 or NZ_CP075979_1_250 | -
FEENTERR3: Fe-enterobactin reduction (Fe(III)-unloading) | 2 Fe-enterobactin + Reduced riboflavin → 2 Enterochelin + 2 Fe2+ + 2 H+ + Riboflavin | cytosol | - | - | -
FE2t3pp: Iron (Fe+2) transport out via proton antiport (periplasm) | Fe2+ [cytosol] + H+ [periplasm] → H+ [cytosol] + Fe2+ [periplasm] | several | - | NZ_CP075979_1_608 | -
FE2abcpp: Iron (II) transport via ABC system (periplasm) | ATP [cytosol] + H2O [cytosol] + Fe2+ [periplasm] → ADP [cytosol] + Fe2+ [cytosol] + H+ [cytosol] + Phosphate [cytosol] | several | - | NZ_CP075979_1_32 | -
FE2tpp: Iron (+2) transport in via permease (no H+) | Fe2+ [periplasm] → Fe2+ [cytosol] | several | - | NZ_CP075979_1_731 | -
FEROpp: Ferroxidase | 4 Fe2+ + 4 H+ + O2 → 4 Fe3+ + 2 H2O | periplasm | 1.16.3.1 | - | -
FE3abcpp: Iron (III) transport via ABC system (periplasm to cytoplasm) | ATP [cytosol] + H2O [cytosol] + Fe3+ [periplasm] → ADP [cytosol] + Fe3+ [cytosol] + H+ [cytosol] + Phosphate [cytosol] | several | 3.6.3.30 | (NZ_CP075979_1_1431 and NZ_CP075979_1_455) or (NZ_CP075979_1_1431 and NZ_CP075979_1_454 and NZ_CP075979_1_455) | -
FEENTERtex: Enterochelin transport (secretion periplasm) | Enterochelin [periplasm] + H+ [periplasm] → H+ [cytosol] + Enterochelin [extracellular space] | several | - | - | -
HG2t3pp: Mercury (Hg+2) transport out via proton antiport (periplasm) | Hg2+ [cytosol] + H+ [periplasm] → H+ [cytosol] + Hg2+ [periplasm] | several | - | NZ_CP075979_1_608 | -
Kabcpp: Potassium ABC transporter (periplasm) | ATP [cytosol] + H2O [cytosol] + Potassium [periplasm] → ADP [cytosol] + H+ [cytosol] + Potassium [cytosol] + Phosphate [cytosol] | several | 3.6.3.12 | NZ_CP075979_1_1138 and NZ_CP075979_1_1139 | -
Kt2pp: Potassium transport in via proton symport (periplasm) | H+ [periplasm] + Potassium [periplasm] → H+ [cytosol] + Potassium [cytosol] | several | - | NZ_CP075979_1_1162 or NZ_CP075979_1_489 | -
MG2t3_2pp: Magnesium (Mg+2) transport in/out via proton antiport (periplasm) | 2 H+ [cytosol] + Magnesium [periplasm] ⇌ Magnesium [cytosol] + 2 H+ [periplasm] | several | - | - | -
MG2uabcpp: Magnesium (Mg+2) ABC transporter (ubtake, periplasm) | ATP [cytosol] + H2O [cytosol] + Magnesium [periplasm] → ADP [cytosol] + H+ [cytosol] + Magnesium [cytosol] + Phosphate [cytosol] | several | 3.6.3.2 | NZ_CP075979_1_1087 or NZ_CP075979_1_1398 or NZ_CP075979_1_350 or NZ_CP075979_1_595 | -
N2Otpp: Nitrious oxide transport (diffusion) | Nitrous oxide [periplasm] ⇌ Nitrous oxide [cytosol] | several | - | none (spontaneous) | -
NH4tpp: Ammonia reversible transport (periplasm) | Ammonium [periplasm] ⇌ Ammonium [cytosol] | several | - | none (spontaneous) | -
NO2t2rpp: Nitrite transport in via proton symport, reversible (periplasm) | H+ [periplasm] + Nitrite [periplasm] ⇌ H+ [cytosol] + Nitrite [cytosol] | several | - | NZ_CP075979_1_1606 | -
O2tpp: O2 transport via diffusion (periplasm) | O2 [periplasm] ⇌ O2 [cytosol] | several | - | none (spontaneous) | -
SALCHS4FEabcpp: Salmochelin S4 Fe III transport via ABC system periplasm | ATP [cytosol] + H2O [cytosol] + Salmochelin-S4-Fe-III [periplasm] → ADP [cytosol] + H+ [cytosol] + Phosphate [cytosol] + Salmochelin-S4-Fe-III [cytosol] | several | - | NZ_CP075979_1_1226 or NZ_CP075979_1_250 or (NZ_CP075979_1_2465 and NZ_CP075979_1_2467) | -
SALCHS4FER3: Salmochelin S4 Fe III reduction Fe III unloading | Reduced riboflavin + 2 Salmochelin-S4-Fe-III → 2 Fe2+ + 2 H+ + Riboflavin + 2 Salmochelin-S4 | cytosol | - | - | -
SALCHS4tex: Salmochelin S4 transport secretion periplasm | H+ [periplasm] + Salmochelin-S4 [periplasm] → H+ [cytosol] + Salmochelin-S4 [extracellular space] | several | - | - | -
SULabcpp: Sulfate transport via ABC system (periplasm) | ATP [cytosol] + H2O [cytosol] + Sulfate [periplasm] → ADP [cytosol] + H+ [cytosol] + Phosphate [cytosol] + Sulfate [cytosol] | several | 3.6.3.25 | NZ_CP075979_1_1431 or NZ_CP075979_1_2272 | -
CD2t3pp: Cadmium (Cd+2) transport out via proton antiport (periplasm) | Cadmium [cytosol] + H+ [periplasm] → H+ [cytosol] + Cadmium [periplasm] | several | - | NZ_CP075979_1_608 | -
CD2tpp: Cadmium (+2) transport in via permease (no H+) | Cadmium [periplasm] → Cadmium [cytosol] | several | - | NZ_CP075979_1_731 | -
Cobalt2abcppI: Cobalt II transport via ABC system periplasm I | ATP [cytosol] + H2O [cytosol] + Co2+ [periplasm] → ADP [cytosol] + Co2+ [cytosol] + H+ [cytosol] + Phosphate [cytosol] | several | - | NZ_CP075979_1_1667 or (NZ_CP075979_1_218 and NZ_CP075979_1_221) | -
COBALT2t3pp: Cobalt (Co+2) transport out via proton antiport (periplasm) | Co2+ [cytosol] + H+ [periplasm] → H+ [cytosol] + Co2+ [periplasm] | several | - | NZ_CP075979_1_608 | -
COBALT2tpp: Cobalt transport in via permease (no H+) | Co2+ [periplasm] → Co2+ [cytosol] | several | - | NZ_CP075979_1_731 | -
MN2t3pp: Manganese (Mn+2) transport out via proton antiport (periplasm) | Mn2+ [cytosol] + H+ [periplasm] → H+ [cytosol] + Mn2+ [periplasm] | several | - | NZ_CP075979_1_608 | -
MN2tpp: Manganese transport in via permease (no H+) | Mn2+ [periplasm] → Mn2+ [cytosol] | several | - | NZ_CP075979_1_731 | -
MNabc_1: Manganese Mn2 transport via ABC system periplasm | ATP [cytosol] + H2O [cytosol] + Mn2+ [periplasm] → ADP [cytosol] + H+ [cytosol] + Mn2+ [cytosol] + Phosphate [cytosol] | several | 3.6.3.35 | NZ_CP075979_1_367 | -
NI2t3pp: Nickle (Ni+2) transport out via proton antiport (periplasm) | Nickel [cytosol] + H+ [periplasm] → H+ [cytosol] + Nickel [periplasm] | several | - | NZ_CP075979_1_608 | -
NI2uabcpp: Nickel transport via ABC system (uptake, periplasm) | ATP [cytosol] + H2O [cytosol] + Nickel [periplasm] → ADP [cytosol] + H+ [cytosol] + Nickel [cytosol] + Phosphate [cytosol] | several | 3.6.3.24 | NZ_CP075979_1_1087 or NZ_CP075979_1_1667 | -
ZN2abcpp: Zinc (Zn+2) ABC transporter, efflux (periplasm) | ATP [cytosol] + H2O [cytosol] + Zinc [cytosol] → ADP [cytosol] + H+ [cytosol] + Phosphate [cytosol] + Zinc [periplasm] | several | 3.6.3.5 | NZ_CP075979_1_2485 | -
ZN2tpp: Zinc transport in via permease (no H+) | Zinc [periplasm] → Zinc [cytosol] | several | - | NZ_CP075979_1_731 | -
ZN2t3pp: Zinc (Zn+2) transport out via proton antiport (periplasm) | Zinc [cytosol] + H+ [periplasm] → H+ [cytosol] + Zinc [periplasm] | several | - | NZ_CP075979_1_608 | -
ZNabcpp: Zinc (Zn+2) transport via ABC system (periplasm) | ATP [cytosol] + H2O [cytosol] + Zinc [periplasm] → ADP [cytosol] + H+ [cytosol] + Phosphate [cytosol] + Zinc [cytosol] | several | 3.6.3.5 | NZ_CP075979_1_144 or NZ_CP075979_1_1667 | -